Cardiolipin Biosynthesis CL(i-13:0/a-21:0/a-13:0/i-19:0) (SMP0056265, PW057183)

Organism: Homo sapiens
Category: Disease

Summary
Cardiolipin (CL) is an important component of the inner mitochondrial membrane where it constitutes about 20% of the total lipid composition. It is essential for the optimal function of numerous enzymes that are involved in mitochondrial energy metabolism. (Wikipedia) Cardiolipin biosynthesis occurs mainly in the mitochondria, but there also exists an alternative synthesis route for CDP-diacylglycerol that takes place in the endoplasmic reticulum. This second route may supplement this pathway. All membrane-localized enzymes are coloured dark green in the image. First, dihydroxyacetone phosphate (or glycerone phosphate) from glycolysis is used by the cytosolic enzyme glycerol-3-phosphate dehydrogenase [NAD(+)] to synthesize sn-glycerol 3-phosphate. Second, the mitochondrial outer membrane enzyme glycerol-3-phosphate acyltransferase esterifies an acyl-group to the sn-1 position of sn-glycerol 3-phosphate to form 1-acyl-sn-glycerol 3-phosphate (lysophosphatidic acid or LPA). Third, the enzyme 1-acyl-sn-glycerol-3-phosphate acyltransferase converts LPA into phosphatidic acid (PA or 1,2-diacyl-sn-glycerol 3-phosphate) by esterifying an acyl-group to the sn-2 position of the glycerol backbone. PA is then transferred to the inner mitochondrial membrane to continue cardiolipin synthesis. Fourth, magnesium-dependent phosphatidate cytidylyltransferase catalyzes the conversion of PA into CDP-diacylglycerol. Fifth, CDP-diacylglycerol--glycerol-3-phosphate 3-phosphatidyltransferase synthesizes phosphatidylglycerophosphate (PGP). Sixth, phosphatidylglycerophosphatase and protein-tyrosine phosphatase dephosphorylates PGP to form phosphatidylglycerol (PG). Last, cardiolipin synthase catalyzes the synthesis of cardiolipin by transferring a phosphatidyl group from a second CDP-diacylglycerol to PG. It requires a divalent metal cation cofactor. Newly synthesized cardiolipins undergo remodeling, a process carried out by the enzyme tafazzin. A mutated tafazzin gene disrupts this post-synthetic remodeling and causes Barth syndrome (BTHS), an X-linked human disease (PMID: 16973164). BTHS patients seem to lack acyl specificity and consequently, many potential cardiolipin species can exist (PMID: 16226238).

Reactions
1. NADH + Dihydroxyacetone phosphate + Hydrogen Ion => NAD + Glycerol 3-phosphate; enzyme: Glycerol-3-phosphate dehydrogenase [NAD(+)], cytoplasmic (GPD1)
2. Isotridecanoyl-CoA + Glycerol 3-phosphate => Coenzyme A + LPA(i-13:0/0:0); enzyme: Glycerol-3-phosphate acyltransferase 1, mitochondrial (GPAM)
3. LPA(i-13:0/0:0) + Anteisoheneicosanoyl-CoA => Coenzyme A + PA(i-13:0/a-21:0); enzyme: 1-acyl-sn-glycerol-3-phosphate acyltransferase epsilon (AGPAT5)
4. Cytidine triphosphate + PA(i-13:0/a-21:0) => Pyrophosphate + CDP-DG(i-13:0/a-21:0); enzyme: Phosphatidate cytidylyltransferase 2 (CDS2); EC 2.7.7.41
5. CDP-DG(i-13:0/a-21:0) + Glycerol 3-phosphate => Cytidine monophosphate + PGP(i-13:0/a-21:0); enzyme: CDP-diacylglycerol--glycerol-3-phosphate 3-phosphatidyltransferase, mitochondrial (PGS1); EC 2.7.8.5
6. PGP(i-13:0/a-21:0) + Water => PG(i-13:0/a-21:0) + Phosphate; enzyme: Phosphatidylglycerophosphatase and protein-tyrosine phosphatase 1 (PTPMT1)
7. CDP-DG(a-13:0/i-19:0) + PG(i-13:0/a-21:0) => CL(i-13:0/a-21:0/a-13:0/i-19:0) + Cytidine monophosphate; enzyme: Cardiolipin synthase (CRLS1)

Linked pathways
Glycolysis via Dihydroxyacetone phosphate

Proteins
Phosphatidate cytidylyltransferase 2 (CDS2, O95674); Cardiolipin synthase (CRLS1, Q9UJA2); CDP-diacylglycerol--glycerol-3-phosphate 3-phosphatidyltransferase, mitochondrial (PGS1, Q32NB8); Glycerol-3-phosphate acyltransferase 1, mitochondrial (GPAM, Q9HCL2); Glycerol-3-phosphate dehydrogenase [NAD(+)], cytoplasmic (GPD1, P21695); Phosphatidylglycerophosphatase and protein-tyrosine phosphatase 1 (PTPMT1, Q8WUK0); 1-acyl-sn-glycerol-3-phosphate acyltransferase epsilon (AGPAT5, Q9NUQ2)

Metabolites
Anteisoheneicosanoyl-CoA; CDP-DG(a-13:0/i-19:0); CDP-DG(i-13:0/a-21:0); CL(i-13:0/a-21:0/a-13:0/i-19:0); Coenzyme A; Cytidine monophosphate; Cytidine triphosphate; Dihydroxyacetone phosphate; Glycerol 3-phosphate; Hydrogen Ion; Isotridecanoyl-CoA; LPA(i-13:0/0:0); NAD; NADH; PA(i-13:0/a-21:0); PG(i-13:0/a-21:0); PGP(i-13:0/a-21:0); Phosphate; Pyrophosphate; Water

References
PMID 16678169, PMID 21173190, PMID 22409430, PMID 18238778, PMID 16460752, PMID 24549054, PMID 7772607, PMID 14702039, PMID 17974005